Sulfur metabolism in Enterococcus faecium E1636
Subsystem of AGORA2 Enterococcus faecium E1636, a genome-scale metabolic model of Enterococcus faecium E1636, version 2.01. It holds 6 reactions and 12 genes.

1. S-Alkyl-L-cysteine S-oxide alkyl-sulfenate-lyase (ACOASL)
   S-Alkyl-L-cysteine S-oxide <-> 2-aminoacrylic acid + Alkyl sulfenate  (cytosol)
   Genes: WP_002297879.1 or EFME1636_RS12790

2. thiol-containing-reductant:hydroperoxide oxidoreductase (H2O2OR)
   2 Aryl thiol + Hydroperoxide <-> Water + alcohol + Oxidized thiol-containing reductant (R-S-S-R)  (cytosol)
   Genes: ahpC

3. 2-mercaptoethanesulfonate,acetoacetate:NADP+ oxidoreductase (MESAAOR)
   Acetoacetate + Coenzyme M + Nicotinamide adenine dinucleotide phosphate <-> Carbon dioxide + Nicotinamide adenine dinucleotide phosphate - reduced + 2-(2-Oxopropylthio)ethanesulfonate  (cytosol)
   Genes: trxB

4. S-Methyl-3-phospho-1-thio-D-glycerate phosphohydrolase (MPTGPH)
   Water + S-Methyl-3-phospho-1-thio-D-glycerate <-> proton + S-Methyl-1-thio-D-glycerate + hydrogenphosphate  (cytosol)
   Genes: WP_002319125.1

5. Thioredoxin reductase (EC 1.8.1.9) (TRDRr)
   proton + Nicotinamide adenine dinucleotide phosphate - reduced + Oxidized thioredoxin <-> Nicotinamide adenine dinucleotide phosphate + Reduced thioredoxin  (cytosol)
   Genes: EFME1636_RS12780 or EFME1636_RS14810

6. Thiosulfate thiol sulfurtransferase (TSULST)
   2 Reduced glutathione + thiosulfate(2-) <-> Oxidized glutathione + Hydrogen sulfide + Sulfite  (cytosol)
   Genes: WP_002298402.1 or EFME1636_RS12280 or EFME1636_RS09315 or E6A31_RS02360 or WP_002300523.1